N-glycan degradation in Klebsiella pneumoniae VAKPC269
Subsystem of AGORA2 Klebsiella pneumoniae VAKPC269, a genome-scale metabolic model of Klebsiella pneumoniae VAKPC269, version 2.01. It holds 10 reactions and 15 genes.
Reactions are grouped by the subsystem they have in other AGORA2 strains.

1. alpha-L-fucoside fucohydrolase (AFFH)
   alpha-L-Fucoside + H2O <-> L-fucose + alcohol  (cytoplasm)
   Genes: WP_002888696.1

2. CMP-N-acetylneuraminate:alpha-N-acetylneuraminyl-2,3-beta-D-galactoside alpha-2,8-N-acetylneuraminyltransferase (ANANBGANANT)
   CMP-N-acetyl-beta-neuraminate(2-) + alpha-N-acetylneuraminosyl-(2->3)-beta-D-galactosyl-(1->4)-beta-D-glucosylceramide(1-) <-> CMP + GD3 + H+  (cytoplasm)
   Genes: WP_004144656.1 or HK43_RS04905

3. CMP-N-acetylneuraminate:alpha-N-acetylneuraminyl-2,3-beta-D-galactoside alpha-2,8-N-acetylneuraminyltransferase (ANANGAANT)
   alpha-N-Acetylneuraminyl-2,3-beta-D-galactosyl-R + CMP-N-acetyl-beta-neuraminate(2-) <-> alpha-N-Acetylneuraminyl-2,8-alpha-N-acetylneuraminyl-2,3-beta-D- galactosyl-R + CMP + H+  (cytoplasm)
   Genes: WP_004144656.1 or HK43_RS04905

4. Acylneuraminyl hydrolase (ANH)
   N-acetylneuraminate + GT1b <-> GQ1 + H2O  (cytoplasm)
   Genes: WP_004151964.1 or WP_002912825.1 or HK43_RS24650 or HK43_RS17440 or HK43_RS11915

5. Acylneuraminyl hydrolase (ANMNLH)
   N-acetylneuraminate + D-galactosyl-N-acylsphingosine + H+ <-> N-Acetylneuraminyl-Galactosylceramide + H2O  (cytoplasm)
   Genes: HK43_RS17440 or HK43_RS24650 or WP_002912825.1 or WP_004151964.1 or HK43_RS11915

6. beta-D-mannoside mannohydrolase (BDMMH)
   beta-D-Mannoside + H2O <-> D-Mannose + ROH  (cytoplasm)
   Genes: HK43_RS06190

7. D-Glucoside glucohydrolase (DGGH), EC 3.2.1.20, 3.2.1.22
   D-Glucoside + H2O <-> D-glucose + ROH  (cytoplasm)
   Genes: HK43_RS06190

8. beta-L-galactose-1-phosphate phosphohydrolase (BGALPPH)
   D-galactopyranose 1-phosphate + H2O <-> L-Galactose + phosphate  (cytoplasm)
   Genes: WP_002911505.1

9. D-Galactosyl-N-acetyl-D-galactosaminyl-(N-acetylneuraminyl)-D- galactosyl-D-glucosylceramide galactohydrolase (GAGDGGCGH)
   ganglioside GM1 + H2O <-> N-Acetyl-D-galactosaminyl-1,4-beta-N-acetylneuraminyl-2,3-alpha-D- galactosyl-1,4-beta-D-glucosylceramide + D-Galactose  (cytoplasm)
   Genes: HK43_RS05195 or WP_002892001.1 or HK43_RS00215

10. UDP-alpha-D-galactose:D-galactosyl-(1->4)-beta-D-glucosyl-R 3-beta-galactosyltransferase (GALGGT)
   D-Galactosyl-1,4-beta-D-glucosyl-R + UDP-D-galactose(2-) <-> D-Galactosyl-1,3-beta-D-galactosyl-1,4-beta-D-glucosyl-R + H+ + UDP  (cytoplasm)
   Genes: HK43_RS16550 or WP_002889374.1